Model Exported from COBRA Toolbox (duartetorreserick/Genome-scale_metabolic_reconstruction): Ascorbate and aldarate metabolism
Organism: an organism or community that the file does not name
5 reactions and 44 genes.
The model file names no subsystems; reactions are grouped by the subsystem or pathway that their identifiers have in BiGG, VMH, KEGG or MetaCyc, so a group may be only a fragment of its pathway.

1. GDPmannose 3,5-epimerase (RXN-7772)
   GDP-beta-L-gulose <=> GDP-beta-L-galactose  (cytosol)
   Genes: G_PHVUL.007G187300 or G_PHVUL.006G101600

2. AA oxidase (RXN-3541), EC 1.10.3.3
   4 H+ + oxygen + 4 L-ascorbate => 2 H2O + 4 monodehydroascorbate radical  (cytosol)
   Genes: G_PHVUL.003G217800 or G_PHVUL.003G247800 or G_PHVUL.003G247700 or G_PHVUL.003G080100 or G_PHVUL.009G021000 or G_PHVUL.005G008000 or G_PHVUL.011G143000 or G_PHVUL.008G134900 or G_PHVUL.008G206900 or G_PHVUL.001G269100 or G_PHVUL.001G269301 or G_PHVUL.001G269200 or G_PHVUL.006G156400 or G_PHVUL.006G011600 or G_PHVUL.006G011700 or G_PHVUL.002G262200 or G_PHVUL.002G101800 or G_PHVUL.002G101700

3. 1.6.5.4-RXN (_1.6.5.4-RXN)
   NADH + 2 monodehydroascorbate radical <=> H+ + NAD+ + 2 L-ascorbate  (cytosol)
   Genes: G_PHVUL.010G058600 or G_PHVUL.003G070700 or G_PHVUL.009G012800 or G_PHVUL.005G090900 or G_PHVUL.011G141400 or G_PHVUL.008G155600 or G_PHVUL.008G044000 or G_PHVUL.008G080900 or G_PHVUL.008G053300 or G_PHVUL.007G230300 or G_PHVUL.001G002100 or G_PHVUL.001G179600 or G_PHVUL.001G010800 or G_PHVUL.006G196500 or G_PHVUL.002G292800 or G_PHVUL.002G068200 or G_PHVUL.002G068100 or G_PHVUL.002G068114 or G_PHVUL.002G167100

4. RXN-12876
   2 an oxidized c-type cytochrome + L-ascorbate => H+ + 2 a reduced c-type cytochrome + L-dehydro-ascorbate  (cytosol)

5. 1.8.5.1-RXN (_1.8.5.1-RXN)
   L-dehydro-ascorbate + 2 glutathione => H+ + L-ascorbate + glutathione disulfide  (cytosol)
   Genes: G_PHVUL.010G153500 or G_PHVUL.009G078100 or G_PHVUL.008G221800 or G_PHVUL.007G009800 or G_PHVUL.001G230400